A KEGG organism pathway
Organism: Francisella tularensis subsp. tularensis FSC198 (Prokaryotes > Bacteria > other Gammaproteobacteria > Francisella)
Genes are placed on KEGG's reference pathway by orthology. The organism may not use every step.

Reaction sequence 1
(1) Pyruvate + Thiamin diphosphate => 2-(alpha-Hydroxyethyl)thiamine diphosphate. Pyruvate + Thiamin diphosphate <=> 2-(alpha-Hydroxyethyl)thiamine diphosphate + CO2 (R00014, EC 1.2.4.1). Catalysed by pyruvate dehydrogenase E1 component: aceE (FTF1485c).
(2) 2-(alpha-Hydroxyethyl)thiamine diphosphate + Enzyme N6-(lipoyl)lysine <=> [Dihydrolipoyllysine-residue acetyltransferase] S-acetyldihydrolipoyllysine + Thiamin diphosphate (R03270, EC 1.2.4.1). Catalysed by pyruvate dehydrogenase E1 component: aceE.
(3) [Dihydrolipoyllysine-residue acetyltransferase] S-acetyldihydrolipoyllysine <=> Acetyl-CoA + Enzyme N6-(dihydrolipoyl)lysine. Acetyl-CoA + Enzyme N6-(dihydrolipoyl)lysine <=> CoA + [Dihydrolipoyllysine-residue acetyltransferase] S-acetyldihydrolipoyllysine (R02569, EC 2.3.1.12). Catalysed by pyruvate dehydrogenase E2 component (dihydrolipoyllysine-residue acetyltransferase): aceF (FTF1484c).
  Alternative to steps 1-3: Pyruvate => Acetyl-CoA. Pyruvate + CoA + NAD+ <=> Acetyl-CoA + CO2 + NADH + H+ (R00209, EC 1.2.1.104). Catalysed by pyruvate dehydrogenase E1 component: aceE; dihydrolipoyl dehydrogenase: lpd (FTF1483c); pyruvate dehydrogenase E2 component (dihydrolipoyllysine-residue acetyltransferase): aceF.
(4) Enzyme N6-(dihydrolipoyl)lysine <=> Enzyme N6-(lipoyl)lysine. Enzyme N6-(dihydrolipoyl)lysine + NAD+ <=> Enzyme N6-(lipoyl)lysine + NADH + H+ (R07618, EC 1.8.1.4). Catalysed by dihydrolipoyl dehydrogenase: lpd.

Reaction sequence 2
(1) Acetyl-CoA <=> Acetyl phosphate. Acetyl-CoA + Orthophosphate <=> CoA + Acetyl phosphate (R00230, EC 2.3.1.8). Catalysed by phosphate acetyltransferase: pta (FTF1754).
(2) Acetyl phosphate <=> Acetate. ATP + Acetate <=> ADP + Acetyl phosphate (R00315, EC 2.7.2.1). Catalysed by acetate kinase: tdcD (FTF1753).

Further reactions
  Pyruvate <=> Phosphoenolpyruvate. ATP + Pyruvate + Orthophosphate <=> AMP + Phosphoenolpyruvate + Diphosphate (R00206, EC 2.7.9.1). Catalysed by pyruvate, orthophosphate dikinase: ppdK (FTF0250).
  Oxaloacetate <=> (S)-Malate. (S)-Malate + NAD+ <=> Oxaloacetate + NADH + H+ (R00342, EC 1.1.1.37). Catalysed by malate dehydrogenase: mdh (FTF0535c).
  Phosphoenolpyruvate => Pyruvate. ATP + Pyruvate <=> ADP + Phosphoenolpyruvate (R00200, EC 2.7.1.40). Catalysed by pyruvate kinase: pyk (FTF1366c).
  (S)-Malate <=> Pyruvate. (S)-Malate + NAD+ <=> Pyruvate + CO2 + NADH + H+ (R00214, EC 1.1.1.38). Catalysed by malate dehydrogenase (oxaloacetate-decarboxylating): maeA (FTF0917).
  Acetyl-CoA => Malonyl-CoA. ATP + Acetyl-CoA + HCO3- <=> ADP + Orthophosphate + Malonyl-CoA (R00742, EC 6.4.1.2). Catalysed by acetyl-CoA carboxylase, biotin carboxylase subunit: accC (FTF0473); acetyl-CoA carboxylase carboxyl transferase subunit alpha: accA (FTF1498c); acetyl-CoA carboxylase carboxyl transferase subunit beta: accD (FTF0372c); acetyl-CoA carboxylase biotin carboxyl carrier protein: accB (FTF0472).
  Acetyl-CoA => alpha-Isopropylmalate. alpha-Isopropylmalate + CoA <=> Acetyl-CoA + 3-Methyl-2-oxobutanoic acid + H2O (R01213, EC 2.3.3.13). Catalysed by 2-isopropylmalate synthase: leuA (FTF0252).
  Oxaloacetate <=> Phosphoenolpyruvate. ATP + Oxaloacetate <=> ADP + Phosphoenolpyruvate + CO2 (R00341, EC 4.1.1.49). Catalysed by phosphoenolpyruvate carboxykinase (ATP): pckA (FTF0449).
  Phosphoenolpyruvate => Pyruvate. Nucleoside triphosphate + Pyruvate <=> NDP + Phosphoenolpyruvate (R02320, EC 2.7.1.40). Catalysed by pyruvate kinase: pyk.
  (S)-Malate <=> Fumarate. (S)-Malate <=> Fumarate + H2O (R01082, EC 4.2.1.2). Catalysed by fumarate hydratase, class I: fumA (FTF1600c); fumarate hydratase, class II: fumC (FTF0306).
  (S)-Lactate => Pyruvate. (S)-Lactate + 2 Ferricytochrome c <=> Pyruvate + 2 Ferrocytochrome c + 2 H+ (R00196, EC 1.1.2.3). Catalysed by L-lactate dehydrogenase (cytochrome): lldD1 (FTF0303c).
  (R)-S-Lactoylglutathione => (R)-Lactate. (R)-S-Lactoylglutathione + H2O <=> Glutathione + (R)-Lactate (R01736, EC 3.1.2.6). Catalysed by hydroxyacylglutathione hydrolase: gloB (FTF1405c).
  (R)-S-Lactoylglutathione <=> Methylglyoxal. (R)-S-Lactoylglutathione <=> Glutathione + Methylglyoxal (R02530, EC 4.4.1.5). Catalysed by lactoylglutathione lyase: gloA (FTF1212c).

Compounds on the reference map, across all species
Pyruvate; Acetyl-CoA; Acetate; Oxaloacetate; Succinate; Formate; Thiamin diphosphate; Phosphoenolpyruvate; Malonyl-CoA; Acetaldehyde; Fumarate; (S)-Malate; (S)-Lactate; Acetyl phosphate; (R)-Lactate; Acetoacetyl-CoA; (S)-Lactaldehyde; Ethanol; Methylglyoxal; (R)-Lactaldehyde; (R)-2-Hydroxybutane-1,2,4-tricarboxylate; (R)-2-Ethylmalate; alpha-Isopropylmalate; Acetylenedicarboxylate; (R)-S-Lactoylglutathione; 2-Hydroxyethylenedicarboxylate; 2-(alpha-Hydroxyethyl)thiamine diphosphate; Acetyl adenylate; 2-Propylmalate; Enzyme N6-(lipoyl)lysine; Enzyme N6-(dihydrolipoyl)lysine; [Dihydrolipoyllysine-residue acetyltransferase] S-acetyldihydrolipoyllysine

This pathway is Pyruvate metabolism - Francisella tularensis subsp. tularensis FSC198.
KEGG pathway ftf00620
Class: Metabolism > Carbohydrate metabolism

Modules complete in this genome
  Phosphate acetyltransferase-acetate kinase pathway, acetyl-CoA => acetate (M00579)
  Pyruvate oxidation, pyruvate => acetyl-CoA (M00307)

Related pathways
  Glycolysis / Gluconeogenesis; Citrate cycle (TCA cycle); Fatty acid biosynthesis; Alanine, aspartate and glutamate metabolism; Glycine, serine and threonine metabolism; Valine, leucine and isoleucine biosynthesis; Lysine biosynthesis; Glyoxylate and dicarboxylate metabolism; Propanoate metabolism; Butanoate metabolism; Nicotinate and nicotinamide metabolism
